Klebsiella_variicola_Metacyc (JunGeng/Microbiota-D3): autoinducer AI-2 degradation
Organism: Klebsiella variicola
3 reactions and 3 genes.

1. autoinducer-2 kinase (RXN0-5461), EC 2.7.1.189
   ATP + autoinducer 2 → ADP + (4S)-4-hydroxy-5-phosphooxypentane-2,3-dione + H+  (system)
   Genes: WP_040968898.1

2. (4S)-4-hydroxy-5-phosphonooxypentane-2,3-dione isomerase (RXN-15216), EC 5.3.1.32
   (4S)-4-hydroxy-5-phosphooxypentane-2,3-dione → 3-hydroxy-5-phosphooxypentane-2,4-dione  (system)
   Genes: WP_004181386.1

3. 3-hydroxy-2,4-pentadione 5-phosphate thiolase (RXN-15943), EC 2.3.1.245
   coenzyme A + 3-hydroxy-5-phosphooxypentane-2,4-dione → acetyl-CoA + glycerone phosphate  (system)
   Genes: WP_002917724.1

Genes: WP_002917724.1, WP_040968898.1, WP_004181386.1